One subsystem of 1796620.0 (lanl/friendlyNets), a genome-scale metabolic model of Acutalibacter muris: 54 reactions and 30 genes.
The model file names no subsystems; reactions are grouped by the subsystem or pathway that their identifiers have in BiGG, VMH, KEGG or MetaCyc, so a group may be only a fragment of its pathway.

1. ATP:CMP phosphotransferase, EC 2.7.4.14, 2.7.4.25
   ATP + CMP + H+ ⇌ ADP + CDP  (cytosol)
   Genes: WP_066536922.1 or WP_066537092.1

2. 2'-Deoxycytidine diphosphate:oxidized-thioredoxin 2'-oxidoreductase, EC 1.17.4.1
   CDP + trdrd → H2O + dCDP + trdox  (cytosol)

3. ATP:dCMP phosphotransferase, EC 2.7.4.14, 2.7.4.25
   dCMP + ATP + H+ ⇌ dCDP + ADP  (cytosol)
   Genes: WP_066536922.1 or WP_066537092.1

4. dCTP:cytidine 5'-phosphotransferase, EC 2.7.1.48
   dCTP + Cytidine ⇌ CMP + H+ + dCDP  (cytosol)
   Genes: WP_066536199.1 or WP_066536124.1

5. dCTP:uridine 5'-phosphotransferase, EC 2.7.1.48
   Uridine + dCTP ⇌ H+ + UMP + dCDP  (cytosol)
   Genes: WP_066536199.1 or WP_066536124.1

6. dATP:uridine 5'-phosphotransferase, EC 2.7.1.48
   dATP + Uridine ⇌ dADP + H+ + UMP  (cytosol)
   Genes: WP_066536199.1 or WP_066536124.1

7. Uridine 5'-monophosphate phosphohydrolase, EC 3.1.3.5
   H2O + UMP → Phosphate + Uridine  (cytosol)
   Genes: WP_066539286.1

8. dTTP:uridine 5'-phosphotransferase, EC 2.7.1.48
   Uridine + TTP → H+ + UMP + dTDP  (cytosol)
   Genes: WP_066536199.1 or WP_066536124.1

9. dGTP:uridine 5'-phosphotransferase, EC 2.7.1.48
   dGTP + Uridine ⇌ H+ + UMP + dGDP  (cytosol)
   Genes: WP_066536199.1 or WP_066536124.1

10. ATP:UMP phosphotransferase, EC 2.7.4.14, 2.7.4.22, 2.7.4.4
   ATP + H+ + UMP ⇌ ADP + UDP  (cytosol)
   Genes: WP_066540584.1

11. dUTP:uridine 5'-phosphotransferase, EC 2.7.1.48
   Uridine + dUTP ⇌ H+ + UMP + dUDP  (cytosol)
   Genes: WP_066536199.1 or WP_066536124.1

12. ITP:uridine 5'-phosphotransferase, EC 2.7.1.48
   ITP + Uridine ⇌ H+ + IDP + UMP  (cytosol)
   Genes: WP_066536199.1

13. ITP:cytidine 5'-phosphotransferase, EC 2.7.1.48
   ITP + Cytidine ⇌ IDP + CMP + H+  (cytosol)
   Genes: WP_066536199.1

14. dUTP:cytidine 5'-phosphotransferase, EC 2.7.1.48
   dUTP + Cytidine ⇌ dUDP + CMP + H+  (cytosol)
   Genes: WP_066536199.1 or WP_066536124.1

15. ATP:dUMP phosphotransferase, EC 2.7.4.4, 2.7.4.9
   ATP + H+ + dUMP ⇌ ADP + dUDP  (cytosol)
   Genes: WP_066538897.1

16. dGTP:cytidine 5'-phosphotransferase, EC 2.7.1.48
   dGTP + Cytidine ⇌ CMP + H+ + dGDP  (cytosol)
   Genes: WP_066536199.1 or WP_066536124.1

17. ATP:dTMP phosphotransferase, EC 2.7.4.12, 2.7.4.13, 2.7.4.9
   ATP + H+ + dTMP ⇌ ADP + dTDP  (cytosol)
   Genes: WP_066538897.1

18. ATP:dTDP phosphotransferase, EC 2.7.4.6
   ATP + dTDP → ADP + TTP  (cytosol)

19. dTTP:cytidine 5'-phosphotransferase, EC 2.7.1.48
   TTP + Cytidine → CMP + H+ + dTDP  (cytosol)
   Genes: WP_066536199.1 or WP_066536124.1

20. UTP:uridine 5'-phosphotransferase, EC 2.7.1.48
   UTP + Uridine → UDP + H+ + UMP  (cytosol)
   Genes: WP_066536199.1 or WP_066536124.1

21. Uridine:phosphate alpha-D-ribosyltransferase, EC 2.4.2.2, 2.4.2.3
   Phosphate + Uridine ⇌ Uracil + Ribose 1-phosphate  (cytosol)
   Genes: WP_066536364.1 or WP_066538066.1

22. UMP:diphosphate phospho-alpha-D-ribosyltransferase, EC 2.4.2.9
   Uracil + PRPP → PPi + H+ + UMP  (cytosol)
   Genes: WP_066541122.1

23. deoxyuridine:orthophosphate 2-deoxy-D-ribosyltransferase, EC 2.4.2.1, 2.4.2.23, 2.4.2.3
   Phosphate + Deoxyuridine ⇌ Uracil + deoxyribose-1-phosphate  (cytosol)
   Genes: WP_066536364.1 or WP_066540266.1

24. thymidine:phosphate deoxy-alpha-D-ribosyltransferase, EC 2.4.2.2, 2.4.2.4
   Thymidine + Phosphate ⇌ Thymine + deoxyribose-1-phosphate  (cytosol)
   Genes: WP_066536364.1

25. Cytidine:orthophosphate alpha-D-ribosyltransferase, EC 2.4.2.2
   Phosphate + Cytidine ⇌ Cytosine + Ribose 1-phosphate  (cytosol)
   Genes: WP_066536364.1

26. GTP:uridine 5'-phosphotransferase, EC 2.7.1.48
   GTP + Uridine → GDP + H+ + UMP  (cytosol)
   Genes: WP_066536199.1

27. ATP:uridine 5'-phosphotransferase, EC 2.7.1.48
   ATP + Uridine → ADP + H+ + UMP  (cytosol)
   Genes: WP_066536199.1

28. dATP:cytidine 5'-phosphotransferase, EC 2.7.1.48
   dATP + Cytidine ⇌ CMP + H+ + dADP  (cytosol)
   Genes: WP_066536199.1 or WP_066536124.1

29. NADPH:oxidized-thioredoxin oxidoreductase, EC 1.6.4.5, 1.8.1.9
   NADPH + H+ + trdox ⇌ NADP + trdrd  (cytosol)
   Genes: WP_066541363.1 or WP_236757151.1

30. 2'-Deoxyuridine 5'-triphosphate:oxydized-thioredoxin 2'-oxidoreductase, EC 1.17.4.2
   trdrd + CTP → trdox + H2O + dCTP  (cytosol)
   Genes: WP_157130683.1 or WP_066539287.1 or WP_066539288.1

31. 2'-Deoxyuridine 5'-triphosphate:oxydized-thioredoxin 2'-oxidoreductase, EC 1.17.4.2
   UTP + trdrd → H2O + dUTP + trdox  (cytosol)
   Genes: WP_157130683.1 or WP_066539287.1 or WP_066539288.1

32. dUTP nucleotidohydrolase, EC 3.6.1.19, 3.6.1.23
   H2O + dUTP → PPi + 2 H+ + dUMP  (cytosol)
   Genes: WP_066539313.1

33. 2'-Deoxyuridine 5'-monophosphate phosphohydrolase, EC 3.1.3.5
   H2O + dUMP → Phosphate + Deoxyuridine  (cytosol)
   Genes: WP_066539286.1 or WP_066539286.1

34. ATP:deoxyuridine 5'-phosphotransferase, EC 2.7.1.21
   ATP + Deoxyuridine → ADP + H+ + dUMP  (cytosol)

35. 5,10-methylenetetrahydrofolate,NADPH:dUMP C-methyltransferase, EC 2.1.1.148
   5-10-Methylenetetrahydrofolate + dUMP + FADH2 → FAD + H+ + Tetrahydrofolate + dTMP  (cytosol)

36. Thymidylate 5'-phosphohydrolase, EC 3.1.3.35, 3.1.3.5
   dTMP + H2O → Phosphate + Thymidine  (cytosol)
   Genes: WP_066539286.1

37. ATP:CDP phosphotransferase, EC 2.7.4.6
   ATP + CDP → ADP + CTP  (cytosol)

38. 2'-Deoxycytidine 5'-monophosphate phosphohydrolase, EC 3.1.3.-, 3.1.3.5
   H2O + dCMP → Deoxycytidine + Phosphate  (cytosol)
   Genes: WP_066539286.1

39. Deoxycytidine aminohydrolase, EC 3.5.4.14, 3.5.4.5
   H2O + H+ + Deoxycytidine → Deoxyuridine + NH3  (cytosol)
   Genes: WP_066536362.1

40. dCMP aminohydrolase, EC 3.5.4.12
   H2O + H+ + dCMP → dUMP + NH3  (cytosol)
   Genes: WP_066537945.1

41. (S)-Dihydroorotate amidohydrolase, EC 3.5.2.3
   S-Dihydroorotate + H2O ⇌ N-Carbamoyl-L-aspartate + H+  (cytosol)
   Genes: WP_066533554.1 or WP_066540645.1

42. Cytidine-5'-monophosphate phosphohydrolase, EC 3.1.3.5, 3.1.3.91
   H2O + CMP → Phosphate + Cytidine  (cytosol)
   Genes: WP_066539286.1

43. GTP:cytidine 5'-phosphotransferase, EC 2.7.1.-, 2.7.1.48
   GTP + Cytidine → GDP + CMP + H+  (cytosol)
   Genes: WP_066536199.1

44. ATP:cytidine 5'-phosphotransferase, EC 2.7.1.-, 2.7.1.213, 2.7.1.48
   ATP + Cytidine → ADP + CMP + H+  (cytosol)
   Genes: WP_066536199.1

45. UTP:cytidine 5'-phosphotransferase, EC 2.7.1.48
   UTP + Cytidine → UDP + CMP + H+  (cytosol)
   Genes: WP_066536199.1

46. Cytidine aminohydrolase, EC 3.5.4.5
   H2O + H+ + Cytidine → NH3 + Uridine  (cytosol)
   Genes: WP_066536362.1

47. hydrogen-carbonate:L-glutamine amido-ligase (ADP-forming, carbamate-phosphorylating), EC 6.3.5.5
   H2O + 2 ATP + L-Glutamine + H2CO3 → 2 ADP + Phosphate + L-Glutamate + 2 H+ + Carbamoylphosphate  (cytosol)
   Genes: WP_084384475.1 and WP_066539759.1

48. Carbamoyl-phosphate:L-aspartate carbamoyltransferase, EC 2.1.3.2
   L-Aspartate + Carbamoylphosphate → Phosphate + H+ + N-Carbamoyl-L-aspartate  (cytosol)
   Genes: WP_066536550.1 or WP_066536544.1

49. (S)-dihydroorotate:NAD+ oxidoreductase, EC 1.3.1.14, 1.3.3.2
   NAD + S-Dihydroorotate ⇌ NADH + H+ + Orotate  (cytosol)
   Genes: WP_066539508.1 or WP_066539507.1

50. Orotidine-5'-phosphate:diphosphate phospho-alpha-D-ribosyl-transferase, EC 2.4.2.10
   Orotate + PRPP → PPi + H+ + Orotidylic acid  (cytosol)
   Genes: WP_066537138.1

51. orotidine-5'-phosphate carboxy-lyase (UMP-forming), EC 4.1.1.23
   Orotidylic acid + H+ → UMP + CO2  (cytosol)
   Genes: WP_066540648.1

52. ATP:UDP phosphotransferase, EC 2.7.4.6
   ATP + UDP → ADP + UTP  (cytosol)

53. UTP:L-glutamine amido-ligase (ADP-forming), EC 6.3.4.2
   H2O + ATP + L-Glutamine + UTP → ADP + Phosphate + L-Glutamate + CTP + 2 H+  (cytosol)
   Genes: WP_066539768.1

54. UTP:ammonia ligase(ADP-forming), EC 6.3.4.2
   ATP + NH3 + UTP → ADP + Phosphate + CTP + 2 H+  (cytosol)
   Genes: WP_066539768.1

Genes: WP_066536922.1, WP_066537092.1, WP_066536199.1, WP_066536124.1, WP_066539286.1, WP_157130683.1, WP_066539287.1, WP_066539288.1, WP_066540648.1, WP_066537945.1, WP_066537138.1, WP_066533554.1, WP_066540645.1, WP_066536364.1, WP_066541122.1, WP_066539768.1, WP_066536550.1, WP_066536544.1, WP_084384475.1, WP_066539759.1, WP_066538066.1, WP_066539508.1, WP_066539507.1, WP_066538897.1, WP_066536362.1, WP_066540584.1, WP_066540266.1, WP_066539313.1, WP_066541363.1, WP_236757151.1

Subsystem: Pyrimidine metabolism